A KEGG organism pathway
Organism: Halomonas sp. KO116 (Prokaryotes > Bacteria > other Gammaproteobacteria > Halomonas)
Derived from the reference map by orthology, which does not show that the pathway is active here.

[Reactions]
- L-Aspartate => 4-Phospho-L-aspartate. ATP + L-Aspartate <=> ADP + 4-Phospho-L-aspartate (R00480, EC 2.7.2.4). Catalysed by aspartate kinase: KO116_03577.
- Sulfate => Adenylyl sulfate. ATP + Sulfate <=> Diphosphate + Adenylyl sulfate (R00529, EC 2.7.7.4). Catalysed by bifunctional enzyme CysN/CysC: KO116_02913; sulfate adenylyltransferase subunit 1: KO116_02791; sulfate adenylyltransferase subunit 2: KO116_02792, KO116_02914.
- Pyruvate + L-Aspartate 4-semialdehyde => (2S,4S)-4-Hydroxy-2,3,4,5-tetrahydrodipicolinate. L-Aspartate 4-semialdehyde + Pyruvate <=> (2S,4S)-4-Hydroxy-2,3,4,5-tetrahydrodipicolinate + H2O (R10147, EC 4.3.3.7). Catalysed by 4-hydroxy-tetrahydrodipicolinate synthase: KO116_01073, KO116_01479.
- (2S,4S)-4-Hydroxy-2,3,4,5-tetrahydrodipicolinate => 2,3,4,5-Tetrahydrodipicolinate. 2,3,4,5-Tetrahydrodipicolinate + NAD+ + H2O <=> (2S,4S)-4-Hydroxy-2,3,4,5-tetrahydrodipicolinate + NADH + H+ (R04198, EC 1.17.1.8). Catalysed by 4-hydroxy-tetrahydrodipicolinate reductase: KO116_04021.
- (2S,4S)-4-Hydroxy-2,3,4,5-tetrahydrodipicolinate => 2,3,4,5-Tetrahydrodipicolinate. 2,3,4,5-Tetrahydrodipicolinate + NADP+ + H2O <=> (2S,4S)-4-Hydroxy-2,3,4,5-tetrahydrodipicolinate + NADPH + H+ (R04199, EC 1.17.1.8). Catalysed by 4-hydroxy-tetrahydrodipicolinate reductase: KO116_04021.

[Other genes on the map]
- KO116_01981: aspartate-semialdehyde dehydrogenase [K00133; EC 1.2.1.11]

This pathway is Monobactam biosynthesis - Halomonas sp. KO116.
KEGG pathway hak00261
Class: Metabolism > Biosynthesis of other secondary metabolites
